One subsystem of BO (cumbof/muODE), a genome-scale metabolic model of an organism or community that the file does not name: 18 reactions and 6 genes.

- ATP + CoA + Propionate -> H+ + AMP + PPi + Propionyl-CoA in the cytosol. Propanoate:CoA ligase (AMP-forming) (EC 6.2.1.17), encoded by CP012938_1_3805.
- 2-Oxoglutarate + L-Leucine <-> L-Glutamate + 4MOP in the cytosol. L-Leucine:2-oxoglutarate aminotransferase (EC 2.6.1.42), encoded by CP012938_1_1104 or CP012938_1_3938.
- 2-Oxoglutarate + L-Valine <-> L-Glutamate + 3-Methyl-2-oxobutanoate in the cytosol. L-Valine:2-oxoglutarate aminotransferase (EC 2.6.1.42), encoded by CP012938_1_1104 or CP012938_1_3938.
- 2-Oxoglutarate + L-Isoleucine <-> L-Glutamate + 3MOP in the cytosol. L-Isoleucine:2-oxoglutarate aminotransferase (EC 2.6.1.42), encoded by CP012938_1_1104 or CP012938_1_3938.
- 2,3-Dihydroxy-isovalerate -> H2O + 3-Methyl-2-oxobutanoate in the cytosol. 2,3-Dihydroxy-3-methylbutanoate hydro-lyase (EC 4.2.1.9), encoded by CP012938_1_2087.
- ATP + Propionate -> PPi + Propionyladenylate in the cytosol. ATP:propanoate adenylyltransferase (EC 6.2.1.17), encoded by CP012938_1_3805.
- CoA + Propionyladenylate -> H+ + AMP + Propionyl-CoA in the cytosol. Propionyladenylate:CoA propionyltransferase (EC 6.2.1.17), encoded by CP012938_1_3805.
- (2R)-2,3-dihydroxy-3-methylbutanoate -> H2O + 3-Methyl-2-oxobutanoate in the cytosol. (R)-2,3-Dihydroxy-3-methylbutanoate hydro-lyase (EC 4.2.1.9), encoded by CP012938_1_2087.
- 2 Pyruvate + H+ -> CO2 + ALCTT in the cytosol. pyruvate:pyruvate acetaldehydetransferase (decarboxylating) (EC 2.2.1.6), encoded by CP012938_1_1851 or CP012938_1_2086.
- ALCTT + TPP <-> Pyruvate + 2-Hydroxyethyl-ThPP in the cytosol. 2-Acetolactate pyruvate-lyase (carboxylating) (EC 2.2.1.6), encoded by CP012938_1_1851 or CP012938_1_2086.
- Pyruvate + H+ + TPP -> CO2 + 2-Hydroxyethyl-ThPP in the cytosol. pyruvate:thiamin diphosphate acetaldehydetransferase (decarboxylating) (EC 2.2.1.6), encoded by CP012938_1_1851 or CP012938_1_2086.
- 2-Hydroxyethyl-ThPP + 2-Oxobutyrate <-> TPP + 2-Aceto-2-hydroxybutanoate in the cytosol. (S)-2-Aceto-2-hydroxybutanoate pyruvate-lyase (carboxylating) (EC 2.2.1.6), encoded by CP012938_1_1851 or CP012938_1_2086.
- TPP + (2S)-2-hydroxy-2-methyl-3-oxobutanoate <-> Pyruvate + 2-Hydroxyethyl-ThPP in the cytosol. (S)-2-Acetolactate pyruvate-lyase (carboxylating) (EC 2.2.1.6), encoded by CP012938_1_1851 or CP012938_1_2086.
- Pyruvate + H+ + 2-Oxobutyrate -> CO2 + 2-Aceto-2-hydroxybutanoate in the cytosol. pyruvate:2-oxobutanoate acetaldehydetransferase (decarboxylating) (EC 2.2.1.6), encoded by CP012938_1_1851 or CP012938_1_2086.
- H+ + NADPH + 2-Aceto-2-hydroxybutanoate <-> NADP + 2,3-Dihydroxy-3-methylvalerate in the cytosol. ketol-acid reductoisomerase (2-Acetolactate) (EC 1.1.1.383), no gene assigned.
- 2,3-Dihydroxy-3-methylvalerate -> H2O + 3MOP in the cytosol. (R)-2,3-Dihydroxy-3-methylpentanoate hydro-lyase (EC 4.2.1.9), encoded by CP012938_1_2087.
- 2,3-Dihydroxy-3-methylvalerate -> H2O + (R)-2-Oxo-3-methylpentanoate in the cytosol. dihydroxy-acid dehydratase (2,3-dihydroxy-3-methylpentanoate) (EC 4.2.1.9), encoded by CP012938_1_2087.
- 2 Pyruvate + H+ -> CO2 + (2S)-2-hydroxy-2-methyl-3-oxobutanoate in the cytosol. pyruvate:pyruvate acetaldehydetransferase (decarboxylating) (EC 2.2.1.6), encoded by CP012938_1_1851 or CP012938_1_2086.

Genes: CP012938_1_1851, CP012938_1_2086, CP012938_1_3805, CP012938_1_1104, CP012938_1_3938, CP012938_1_2087

Subsystem: L-isoleucine biosynthesis IV